Lipopolysaccharide biosynthesis in Anaerococcus prevotii DSM 20548
Subsystem of AGORA2 Anaerococcus prevotii DSM 20548, a genome-scale metabolic model of Anaerococcus prevotii DSM 20548, version 2.01. It holds 3 reactions and 3 genes.

1. Glucosyltransferase IV, reversible, EC 2.4.1.-
   phosphate + Sucrose ⇌ D-Fructose + D-Glucose 1-phosphate  (cytosol)
   Genes: g.2043.peg.1700
   MetaNetX MNXR79288

2. 3-deoxy-manno-octulosonate cytidylyltransferase, EC 2.7.7.38
   CTP + 3-Deoxy-D-manno-2-octulosonate → CMP-3-deoxy-D-manno-octulosonate + Diphosphate  (cytosol)
   Genes: g.2043.peg.1694
   MetaNetX MNXR69298

3. dTDP-4-dehydrorhamnose reductase, reversible, EC 1.1.1.133
   dTDP-4-dehydro-6-deoxy-L-mannose(2-) + H+ + NADPH ⇌ dTDP-L-rhamnose + NADP+  (cytosol)
   Genes: g.2043.peg.1116 or g.2043.peg.1116
   MetaNetX MNXR69950

Genes: g.2043.peg.1700, g.2043.peg.1694, g.2043.peg.1116